One subsystem of Achromobacter xylosoxidans JMCD_G1433 (cristalzucsd/Achromobacter_xylosoxidans), a genome-scale metabolic model of Achromobacter xylosoxidans: 33 reactions and 31 genes.
The model file names no subsystems; reactions are grouped by the subsystem or pathway that their identifiers have in BiGG, VMH, KEGG or MetaCyc, so a group may be only a fragment of its pathway.

reaction | equation | compartment | EC | gene rule | PMID
Adenosylmethionine decarboxylase | H+ + S-Adenosyl-L-methionine → S-Adenosylmethioninamine + CO2 | cytoplasm | 4.1.1.50 | fig|222.467.peg.2955 | -
Spermidine synthase | S-Adenosylmethioninamine + Putrescine → H+ + 5-Methylthioadenosine + Spermidine | cytoplasm | 2.5.1.16 | fig|222.467.peg.2961 | -
Spermidine acetyltransferase | Acetyl-CoA + Spermidine → H+ + N1-Acetylspermidine + CoA | cytoplasm | 2.3.1.57 | fig|222.467.peg.184 | -
Spermidine acetyltransferase (N8) | Acetyl-CoA + Spermidine → H+ + N8-Acetylspermidine + CoA | cytoplasm | 2.6.1.29, 2.3.1.57 | fig|222.467.peg.184 | -
Aminopropylcadaverine synthase | 1,5-Diaminopentane + S-Adenosylmethioninamine → H+ + 5-Methylthioadenosine + N-3-aminopropyl-1,5-diaminopentane | cytoplasm | 2.5.1.16 | fig|222.467.peg.2961 | -
Acetylornithine deacetylase | N2-Acetyl-L-ornithine + H2O → Acetate + Ornithine | cytoplasm | 3.5.1.16, 3.5.1.14 | fig|222.467.peg.4985 or fig|222.467.peg.5531 | -
Ornithine carbamoyltransferase | Carbamoyl phosphate + Ornithine ⇌ L-Citrulline + H+ + Phosphate | cytoplasm | 2.1.3.3 | fig|222.467.peg.7082 | -
Argininosuccinate synthase | L-Citrulline + L-Aspartate + ATP → H+ + N(omega)-(L-Arginino)succinate + Diphosphate + AMP | cytoplasm | 6.3.4.5 | fig|222.467.peg.7074 | -
Argininosuccinate lyase | N(omega)-(L-Arginino)succinate ⇌ L-Arginine + Fumarate | cytoplasm | 4.3.2.1 | fig|222.467.peg.206 or fig|222.467.peg.3976 | -
Arginine decarboxylase | H+ + L-Arginine → Agmatine + CO2 | cytoplasm | 4.1.1.19 | fig|222.467.peg.3896 | -
Agmatinase | H2O + Agmatine → Urea + Putrescine | cytoplasm | 3.5.3.11 | fig|222.467.peg.5179 | -
Putrescine Transaminase | 2-Oxoglutarate + Putrescine → 4-Aminobutanal + L-Glutamate | cytoplasm | 2.6.1.29, 2.6.1.82 | fig|222.467.peg.7083 | -
Aminobutyraldehyde dehydrogenase | 4-Aminobutanal + NAD+ + H2O → 2 H+ + 4-Aminobutanoate + NADH | cytoplasm | 1.2.1.19, 1.2.1.3, 1.2.1.- | fig|222.467.peg.7163 | -
4-aminobutyrate transaminase | 2-Oxoglutarate + 4-Aminobutanoate → L-Glutamate + Succinic semialdehyde | cytoplasm | 2.6.1.19 | fig|222.467.peg.2560 | -
Acetylornithine transaminase | 2-Oxoglutarate + N2-Acetyl-L-ornithine ⇌ N-Acetyl-L-glutamate 5-semialdehyde + L-Glutamate | cytoplasm | 2.6.1.11 | fig|222.467.peg.4945 or fig|222.467.peg.7083 | -
N-acetyl-g-glutamyl-phosphate reductase | N-Acetyl-L-glutamate 5-semialdehyde + Phosphate + NADP+ ⇌ H+ + NADPH + N-Acetyl-L-glutamyl 5-phosphate | cytoplasm | 1.2.1.38 | fig|222.467.peg.5648 or fig|222.467.peg.1021 or fig|222.467.peg.1021 | -
Glutamate 5-kinase | ATP + L-Glutamate → ADP + L-Glutamate 5-phosphate | cytoplasm | 2.7.2.11 | fig|222.467.peg.4353 | -
Glutamate-5-semialdehyde dehydrogenase | H+ + NADPH + L-Glutamate 5-phosphate → Phosphate + NADP+ + L-Glutamate 5-semialdehyde | cytoplasm | 1.2.1.41 | fig|222.467.peg.3018 | -
L-glutamate 5-semialdehyde dehydratase (spontaneous) | L-Glutamate 5-semialdehyde → H+ + 1-Pyrroline-5-carboxylate + H2O | cytoplasm | - | none (spontaneous) | -
1-pyrroline-5-carboxylate dehydrogenase | NAD+ + 1-Pyrroline-5-carboxylate + 2 H2O → H+ + L-Glutamate + NADH | cytoplasm | 1.5.1.12, 1.2.1.88 | fig|222.467.peg.2018 | -
N-acetylglutamate synthase | Acetyl-CoA + L-Glutamate → H+ + N-Acetyl-L-glutamate + CoA | cytoplasm | 2.3.1.1 | fig|222.467.peg.7107 or fig|222.467.peg.7107 | -
Acetylglutamate kinase | ATP + N-Acetyl-L-glutamate → ADP + N-Acetyl-L-glutamyl 5-phosphate | cytoplasm | 2.7.2.8 | fig|222.467.peg.4449 | -
Pyrroline-5-carboxylate reductase | 2 H+ + 1-Pyrroline-5-carboxylate + NADPH → NADP+ + L-Proline | cytoplasm | 1.5.1.2 | fig|222.467.peg.702 or fig|222.467.peg.4209 | -
Proline dehydrogenase (q8) | Ubiquinone-8 + L-Proline → H+ + Ubiquinol-8 + 1-Pyrroline-5-carboxylate | cytoplasm | - | fig|222.467.peg.2018 | -
Succinate-semialdehyde dehydrogenase (NAD) | NAD+ + H2O + Succinic semialdehyde → 2 H+ + Succinate + NADH | cytoplasm | 1.2.1.16, 1.2.1.24 | fig|222.467.peg.2561 | -
Succinate-semialdehyde dehydrogenase (NADP) | NADP+ + H2O + Succinic semialdehyde → 2 H+ + Succinate + NADPH | cytoplasm | 1.2.1.79, 1.2.1.16 | fig|222.467.peg.2561 | -
Gamma-hydroxybutyrate dehydrogenase (NADH) | H+ + NADH + Succinic semialdehyde ⇌ Gamma-hydroxybutyrate + NAD+ | cytoplasm | 1.1.1.61 | fig|222.467.peg.412 | -
Ornithine Decarboxylase | H+ + Ornithine → Putrescine + CO2 | cytoplasm | 4.1.1.17 | fig|222.467.peg.3896 | -
Succinylornithine transaminase | 2-Oxoglutarate + N2-Succinyl-L-ornithine → N2-Succinyl-L-glutamate 5-semialdehyde + L-Glutamate | cytoplasm | 2.6.1.81 | fig|222.467.peg.4945 | -
Succinylglutamic semialdehyde dehydrogenase | N2-Succinyl-L-glutamate 5-semialdehyde + NAD+ + H2O → 2 H+ + N2-Succinyl-L-glutamate + NADH | cytoplasm | 1.2.1.71 | fig|222.467.peg.5224 | -
Carbamoyl-phosphate synthase (glutamine-hydrolysing) | 2 ATP + L-Glutamine + Bicarbonate + H2O → 2 H+ + 2 ADP + Phosphate + L-Glutamate + Carbamoyl phosphate | cytoplasm | 6.3.5.5 | fig|222.467.peg.3134 and fig|222.467.peg.3136 | -
Arginine decarboxylase | H+ + L-Arginine → Agmatine + CO2 | periplasm | 4.1.1.19 | fig|222.467.peg.3896 | -
Aminopeptidase (pro-gly) | L-Prolinylglycine + H2O → Glycine + L-Proline | cytoplasm | - | fig|222.467.peg.6975 or fig|222.467.peg.6575 | -

Subsystem: Arginine and proline metabolism